A KEGG organism pathway
Organism: Stenotrophomonas sp. Pemsol (Prokaryotes > Bacteria > other Gammaproteobacteria > Stenotrophomonas)
Projected from a reference pathway through KEGG orthologs, so not all of it need apply to this organism.
Only part of this genome's gene assignments is listed here.

## Reactions
  1D-myo-Inositol 3-phosphate => myo-Inositol. 1D-myo-Inositol 3-phosphate + H2O <=> myo-Inositol + Orthophosphate (R01187, EC 3.1.3.25). Catalysed by myo-inositol-1(or 4)-monophosphatase: PEM_16130.
  1-Phosphatidyl-D-myo-inositol => Inositol 1-phosphate. 1-Phosphatidyl-D-myo-inositol + H2O <=> Inositol 1-phosphate + 1,2-Diacyl-sn-glycerol (R03332, EC 3.1.4.3). Catalysed by phospholipase C: PEM_05955.
  Inositol 1-phosphate => myo-Inositol. Inositol 1-phosphate + H2O <=> myo-Inositol + Orthophosphate (R01185, EC 3.1.3.25). Catalysed by myo-inositol-1(or 4)-monophosphatase: PEM_16130.
  3-Oxopropanoate => Acetyl-CoA. 3-Oxopropanoate + CoA + NAD+ <=> Acetyl-CoA + CO2 + NADH + H+ (R00705, EC 1.2.1.18, 1.2.1.27). Catalysed by malonate-semialdehyde dehydrogenase (acetylating) / methylmalonate-semialdehyde dehydrogenase: mmsA (PEM_19615).
  3-Oxopropanoate => Acetyl-CoA. 3-Oxopropanoate + CoA + NADP+ <=> Acetyl-CoA + CO2 + NADPH + H+ (R00706, EC 1.2.1.18). Catalysed by malonate-semialdehyde dehydrogenase (acetylating) / methylmalonate-semialdehyde dehydrogenase: mmsA.
  Glycerone phosphate => D-Glyceraldehyde 3-phosphate. D-Glyceraldehyde 3-phosphate <=> Glycerone phosphate (R01015, EC 5.3.1.1). Catalysed by triosephosphate isomerase (TIM): PEM_16595.
  myo-Inositol 4-phosphate => myo-Inositol. myo-Inositol 4-phosphate + H2O <=> myo-Inositol + Orthophosphate (R01186, EC 3.1.3.25). Catalysed by myo-inositol-1(or 4)-monophosphatase: PEM_16130.

The pathway described above: Inositol phosphate metabolism - Stenotrophomonas sp. Pemsol
KEGG pathway steo00562
Class: Metabolism > Carbohydrate metabolism
